Cardiolipin Biosynthesis CL(a-13:0/i-14:0/i-15:0/i-15:0)[rac] (SMP0499520, PW524978)

Organism: Mus musculus
Category: Metabolite Pathway / Metabolic
Propagated by homology from PW398349

Reactions among these elements:
1. Dihydroxyacetone phosphate + NADH => Glycerol 3-phosphate + NAD; enzyme: Glycerol-3-phosphate dehydrogenase [NAD(+)], cytoplasmic (Gpd1)
2. Anteisotridecanoyl-CoA + Glycerol 3-phosphate => Coenzyme A + LysoPA(a-13:0/0:0); enzyme: Glycerol-3-phosphate acyltransferase
3. LysoPA(a-13:0/0:0) + Isotetradecanoyl-CoA => PA(a-13:0/i-14:0) + Coenzyme A; enzyme: 1-Acyl-sn-glycerol-3-phosphate acyltransferase epsilon
4. Cytidine triphosphate + PA(a-13:0/i-14:0) => Pyrophosphate + CDP-DG(a-13:0/i-14:0); enzyme: Phosphatidate cytidylyltransferase 2
5. CDP-DG(a-13:0/i-14:0) + Glycerol 3-phosphate => PGP(a-13:0/i-14:0) + Cytidine monophosphate; enzyme: CDP-diacylglycerol--glycerol-3-phosphate 3-phosphatidyltransferase, mitochondrial

Proteins:
Glycerol-3-phosphate dehydrogenase [NAD(+)], cytoplasmic (Gpd1, P13707); Glycerol-3-phosphate dehydrogenase [NAD(+)], cytoplasmic (Gpd1, Q5DTS5); 1-Acyl-sn-glycerol-3-phosphate acyltransferase epsilon (Agpat5, Q9D1E8); 1-acyl-sn-glycerol-3-phosphate acyltransferase epsilon (Agpat5, Q8CGN6); Phosphatidate cytidylyltransferase 2 (Cds2, Q99L43); Phosphatidate cytidylyltransferase 2 (Cds2, Q6NSU1); CDP-diacylglycerol--glycerol-3-phosphate 3-phosphatidyltransferase, mitochondrial (Pgs1, Q8BHF7); CDP-diacylglycerol--glycerol-3-phosphate 3-phosphatidyltransferase, mitochondrial (Pgs1, Q8R4R7); Phosphatidylglycerophosphatase and protein-tyrosine phosphatase 1 (Ptpmt1, Q66GT5); Phosphatidylglycerophosphatase and protein-tyrosine phosphatase 1 (Ptpmt1, Q9D622); Glycerol-3-phosphate acyltransferase; Cardiolipin synthase

Genes in the diagram:
Gpam, Crls1

Metabolites:
Anteisotridecanoyl-CoA; CDP-DG(a-13:0/i-14:0); CDP-DG(i-15:0/i-15:0); Coenzyme A; Cytidine monophosphate; Cytidine triphosphate; Dihydroxyacetone phosphate; Glycerol 3-phosphate; Hydrogen Ion; Isotetradecanoyl-CoA; LysoPA(a-13:0/0:0); NAD; NADH; PA(a-13:0/i-14:0); PG(16:0/16:0); PGP(a-13:0/i-14:0); Phosphate; Pyrophosphate; Water

Description:
Cardiolipin (CL) is an important component of the inner mitochondrial membrane where it constitutes about 20% of the total lipid composition. It is essential for the optimal function of numerous enzymes that are involved in mitochondrial energy metabolism (Wikipedia). Cardiolipin biosynthesis occurs mainly in the mitochondria, but there also exists an alternative synthesis route for CDP-diacylglycerol that takes place in the endoplasmic reticulum. This second route may supplement this pathway. All membrane-localized enzymes are coloured dark green in the image. First, dihydroxyacetone phosphate (or glycerone phosphate) from glycolysis is used by the cytosolic enzyme glycerol-3-phosphate dehydrogenase [NAD(+)] to synthesize sn-glycerol 3-phosphate. Second, the mitochondrial outer membrane enzyme glycerol-3-phosphate acyltransferase esterifies an acyl-group to the sn-1 position of sn-glycerol 3-phosphate to form 1-acyl-sn-glycerol 3-phosphate (lysophosphatidic acid or LPA). Third, the enzyme 1-acyl-sn-glycerol-3-phosphate acyltransferase converts LPA into phosphatidic acid (PA or 1,2-diacyl-sn-glycerol 3-phosphate) by esterifying an acyl-group to the sn-2 position of the glycerol backbone. PA is then transferred to the inner mitochondrial membrane to continue cardiolipin synthesis. Fourth, magnesium-dependent phosphatidate cytidylyltransferase catalyzes the conversion of PA into CDP-diacylglycerol. Fifth, CDP-diacylglycerol--glycerol-3-phosphate 3-phosphatidyltransferase synthesizes phosphatidylglycerophosphate (PGP). Sixth, phosphatidylglycerophosphatase and protein-tyrosine phosphatase dephosphorylates PGP to form phosphatidylglycerol (PG). Last, cardiolipin synthase catalyzes the synthesis of cardiolipin by transferring a phosphatidyl group from a second CDP-diacylglycerol to PG. It requires a divalent metal cation cofactor.

References:
PMID 3027100, PMID 3755721, PMID 3015943, PMID 1721057, PMID 16682971, PMID 16141072